Lysine biosynthesis - Streptococcus suis ST1 (serotype 1)
KEGG pathway srp00300
Organism: Streptococcus suis ST1 (serotype 1) (Prokaryotes > Bacteria > Bacilli > Streptococcus)
The steps and any description are KEGG's general ones. This genome's genes are matched to them by orthology.
Class: Metabolism > Amino acid metabolism

Lysine biosynthesis, acetyl-DAP pathway, aspartate => lysine (module M00525, partly present):
1. L-Aspartate => 4-Phospho-L-aspartate. ATP + L-Aspartate <=> ADP + 4-Phospho-L-aspartate (R00480, EC 2.7.2.4). Catalysed by aspartate kinase: SSUST1_1693.
2. 4-Phospho-L-aspartate => L-Aspartate 4-semialdehyde. L-Aspartate 4-semialdehyde + Orthophosphate + NADP+ <=> 4-Phospho-L-aspartate + NADPH + H+ (R02291, EC 1.2.1.11). Catalysed by aspartate-semialdehyde dehydrogenase: SSUST1_1106.
3. L-Aspartate 4-semialdehyde => (2S,4S)-4-Hydroxy-2,3,4,5-tetrahydrodipicolinate. L-Aspartate 4-semialdehyde + Pyruvate <=> (2S,4S)-4-Hydroxy-2,3,4,5-tetrahydrodipicolinate + H2O (R10147, EC 4.3.3.7). Catalysed by 4-hydroxy-tetrahydrodipicolinate synthase: SSUST1_1105.
4. (2S,4S)-4-Hydroxy-2,3,4,5-tetrahydrodipicolinate => 2,3,4,5-Tetrahydrodipicolinate. 2,3,4,5-Tetrahydrodipicolinate + NAD+ + H2O <=> (2S,4S)-4-Hydroxy-2,3,4,5-tetrahydrodipicolinate + NADH + H+ (R04198, EC 1.17.1.8). Catalysed by 4-hydroxy-tetrahydrodipicolinate reductase: SSUST1_1010. Alternatively: 2,3,4,5-Tetrahydrodipicolinate + NADP+ + H2O <=> (2S,4S)-4-Hydroxy-2,3,4,5-tetrahydrodipicolinate + NADPH + H+ (R04199, EC 1.17.1.8). Catalysed by 4-hydroxy-tetrahydrodipicolinate reductase: SSUST1_1010.
5. 2,3,4,5-Tetrahydrodipicolinate => N-Acetyl-L-2-amino-6-oxopimelate. Reaction R04364. No gene is listed for this step.
6. N-Acetyl-L-2-amino-6-oxopimelate => N6-Acetyl-LL-2,6-diaminoheptanedioate. N6-Acetyl-LL-2,6-diaminoheptanedioate + 2-Oxoglutarate <=> N-Acetyl-L-2-amino-6-oxopimelate + L-Glutamate (R04467, EC 2.6.1.-). Catalysed by aminotransferase: SSUST1_0025.
7. N6-Acetyl-LL-2,6-diaminoheptanedioate <=> LL-2,6-Diaminoheptanedioate. N6-Acetyl-LL-2,6-diaminoheptanedioate + H2O <=> Acetate + LL-2,6-Diaminoheptanedioate (R02733, EC 3.5.1.47). Catalysed by N-acetyldiaminopimelate deacetylase: SSUST1_1943.
8. LL-2,6-Diaminoheptanedioate <=> meso-2,6-Diaminoheptanedioate. Reaction R02735. No gene is listed for this step.
9. meso-2,6-Diaminoheptanedioate => L-Lysine. meso-2,6-Diaminoheptanedioate <=> L-Lysine + CO2 (R00451, EC 4.1.1.20). Catalysed by diaminopimelate decarboxylase: SSUST1_1597.

Lysine biosynthesis, succinyl-DAP pathway, aspartate => lysine (module M00016, partly present):
1. L-Aspartate => 4-Phospho-L-aspartate. Reaction R00480 (SSUST1_1693), as in step 1 of module M00525.
2. 4-Phospho-L-aspartate => L-Aspartate 4-semialdehyde. Reaction R02291 (SSUST1_1106), as in step 2 of module M00525.
3. L-Aspartate 4-semialdehyde => (2S,4S)-4-Hydroxy-2,3,4,5-tetrahydrodipicolinate. Reaction R10147 (SSUST1_1105), as in step 3 of module M00525.
4. (2S,4S)-4-Hydroxy-2,3,4,5-tetrahydrodipicolinate => 2,3,4,5-Tetrahydrodipicolinate. Reaction R04198 (SSUST1_1010), as in step 4 of module M00525. Alternatively: Reaction R04199 (SSUST1_1010), as in step 4 of module M00525.
5. 2,3,4,5-Tetrahydrodipicolinate => N-Succinyl-2-L-amino-6-oxoheptanedioate. Succinyl-CoA + 2,3,4,5-Tetrahydrodipicolinate + H2O <=> CoA + N-Succinyl-2-L-amino-6-oxoheptanedioate (R04365, EC 2.3.1.117). Catalysed by 2,3,4,5-tetrahydropyridine-2,6-dicarboxylate N-succinyltransferase: SSUST1_1944.
6. N-Succinyl-2-L-amino-6-oxoheptanedioate <=> N-Succinyl-LL-2,6-diaminoheptanedioate. Reaction R04475. No gene is listed for this step.
7. N-Succinyl-LL-2,6-diaminoheptanedioate => LL-2,6-Diaminoheptanedioate. N-Succinyl-LL-2,6-diaminoheptanedioate + H2O <=> Succinate + LL-2,6-Diaminoheptanedioate (R02734, EC 3.5.1.18). Catalysed by succinyl-diaminopimelate desuccinylase: SSUST1_1656, SSUST1_1182.
8. LL-2,6-Diaminoheptanedioate <=> meso-2,6-Diaminoheptanedioate. Reaction R02735. No gene is listed for this step.
9. meso-2,6-Diaminoheptanedioate => L-Lysine. Reaction R00451 (SSUST1_1597), as in step 9 of module M00525.

Further reactions:
UDP-N-acetylmuramoyl-L-alanyl-gamma-D-glutamyl-meso-2,6-diaminopimelate => UDP-N-acetylmuramoyl-L-alanyl-D-glutamyl-6-carboxy-L-lysyl-D-alanyl-D-alanine. ATP + UDP-N-acetylmuramoyl-L-alanyl-gamma-D-glutamyl-meso-2,6-diaminopimelate + D-Alanyl-D-alanine <=> ADP + Orthophosphate + UDP-N-acetylmuramoyl-L-alanyl-D-glutamyl-6-carboxy-L-lysyl-D-alanyl-D-alanine (R04617, EC 6.3.2.10). Catalysed by UDP-N-acetylmuramoyl-tripeptide--D-alanyl-D-alanine ligase: SSUST1_0609.
L-Homoserine <=> L-Aspartate 4-semialdehyde. L-Homoserine + NAD+ <=> L-Aspartate 4-semialdehyde + NADH + H+ (R01773, EC 1.1.1.3). Catalysed by homoserine dehydrogenase: hom (SSUST1_1033).
L-Homoserine <=> L-Aspartate 4-semialdehyde. L-Homoserine + NADP+ <=> L-Aspartate 4-semialdehyde + NADPH + H+ (R01775, EC 1.1.1.3). Catalysed by homoserine dehydrogenase: hom.

Compounds on the reference map, across all species:
Acetyl-CoA; 2-Oxoglutarate; L-Lysine; L-Aspartate; L-Homoserine; 2-Oxoadipate; L-Aspartate 4-semialdehyde; N6-(L-1,3-Dicarboxypropyl)-L-lysine; LL-2,6-Diaminoheptanedioate; meso-2,6-Diaminoheptanedioate; L-2-Aminoadipate; (R)-2-Hydroxybutane-1,2,4-tricarboxylate; 4-Phospho-L-aspartate; L-2-Amino-6-oxoheptanedioate; 2,3,4,5-Tetrahydrodipicolinate; (Z)-But-1-ene-1,2,4-tricarboxylate; L-2-Aminoadipate 6-semialdehyde; N6-Acetyl-LL-2,6-diaminoheptanedioate; N-Succinyl-LL-2,6-diaminoheptanedioate; N-Succinyl-2-L-amino-6-oxoheptanedioate; UDP-N-acetylmuramoyl-L-alanyl-gamma-D-glutamyl-meso-2,6-diaminopimelate; UDP-N-acetylmuramoyl-L-alanyl-D-glutamyl-6-carboxy-L-lysyl-D-alanyl-D-alanine; alpha-Aminoadipoyl-S-acyl enzyme; N-Acetyl-L-2-amino-6-oxopimelate; L-2-Aminoadipate adenylate; Homoisocitrate; L-Pyrrolysine; LysW-gamma-L-alpha-aminoadipate; LysW-gamma-L-alpha-aminoadipyl 6-phosphate; LysW-gamma-L-alpha-aminoadipate 6-semialdehyde; LysW-gamma-L-lysine; (2S,4S)-4-Hydroxy-2,3,4,5-tetrahydrodipicolinate; (2R,3R)-3-Methylornithine; (2R,3R)-3-Methylornithinyl-N6-lysine; (2R,3R)-3-Methylglutamyl-5-semialdehyde-N6-lysine

Related pathways:
Glycolysis / Gluconeogenesis; Citrate cycle (TCA cycle); Alanine, aspartate and glutamate metabolism; Glycine, serine and threonine metabolism; Lysine degradation; Peptidoglycan biosynthesis; Pyruvate metabolism
